De Novo Triacylglycerol Biosynthesis TG(i-22:0/i-16:0/i-14:0) (SMP0042237, PW043141)

Organism: Homo sapiens
Category: Metabolic

Summary
A triglyceride (TG, triacylglycerol, TAG, or triacylglyceride) is an ester derived from glycerol and three fatty acids. Triglycerides are the main constituents of body fat in humans and other animals, as well as vegetable fat. They are also present in the blood to enable the bidirectional transference of adipose fat and blood glucose from the liver, and are a major component of human skin oils. (Wikipedia) De novo biosynthesis of triglycerides is also known as the phosphatidic acid pathway, and it is mainly associated with the liver and adipose tissue. All membrane-localized enzymes are coloured dark green in the image. First, dihydroxyacetone phosphate (or glycerone phosphate) from glycolysis is used by the cytosolic enzyme glycerol-3-phosphate dehydrogenase [NAD(+)] to synthesize sn-glycerol 3-phosphate. Second, the mitochondrial outer membrane enzyme glycerol-3-phosphate acyltransferase esterifies an acyl-group to the sn-1 position of sn-glycerol 3-phosphate to form 1-acyl-sn-glycerol 3-phosphate (lysophosphatidic acid or LPA). The next three steps are localized to the endoplasmic reticulum membrane. The enzyme 1-acyl-sn-glycerol-3-phosphate acyltransferase converts LPA into phosphatidic acid (1,2-diacyl-sn-glycerol 3-phosphate) by esterifying an acyl-group to the sn-2 position of the glycerol backbone. Next, magnesium-dependent phosphatidate phosphatase catalyzes the conversion of phosphatidic acid into diacylglycerol. Last, the enzyme diacylglycerol O-acyltransferase synthesizes triacylglycerol from diacylglycerol and a fatty acyl-CoA.

Steps
1. NADH + Dihydroxyacetone phosphate + Hydrogen Ion => NAD + Glycerol 3-phosphate; catalysed by Glycerol-3-phosphate dehydrogenase [NAD(+)], cytoplasmic (GPD1)
2. Isodocosanoyl-CoA + Glycerol 3-phosphate => Coenzyme A + LPA(i-22:0/0:0); catalysed by Glycerol-3-phosphate acyltransferase 1, mitochondrial (GPAM)
3. Isohexadecanoyl-CoA + LPA(i-22:0/0:0) => Coenzyme A + PA(i-22:0/i-16:0); catalysed by 1-acyl-sn-glycerol-3-phosphate acyltransferase alpha (AGPAT1)
4. PA(i-22:0/i-16:0) + Water => Phosphate + DG(i-22:0/i-16:0/0:0); catalysed by Phosphatidate phosphatase LPIN1 (LPIN1)
5. Isotetradecanoyl-CoA + DG(i-22:0/i-16:0/0:0) => Coenzyme A + TG(i-22:0/i-16:0/i-14:0); catalysed by Diacylglycerol O-acyltransferase 1 (DGAT1)

Linked pathways
Glycolysis via Dihydroxyacetone phosphate

Proteins
Glycerol-3-phosphate acyltransferase 1, mitochondrial (GPAM, Q9HCL2); Glycerol-3-phosphate dehydrogenase [NAD(+)], cytoplasmic (GPD1, P21695); 1-acyl-sn-glycerol-3-phosphate acyltransferase alpha (AGPAT1, Q99943); Diacylglycerol O-acyltransferase 1 (DGAT1, O75907); Phosphatidate phosphatase LPIN1 (LPIN1, Q14693)

Metabolites
Coenzyme A; DG(i-22:0/i-16:0/0:0); Dihydroxyacetone phosphate; Glycerol 3-phosphate; Hydrogen Ion; Isodocosanoyl-CoA; Isohexadecanoyl-CoA; Isotetradecanoyl-CoA; LPA(i-22:0/0:0); NAD; NADH; PA(i-22:0/i-16:0); Phosphate; TG(i-22:0/i-16:0/i-14:0); Water

References
PMID 18238778, PMID 21873652, PMID 16214399, PMID 8944226, PMID 24549054, PMID 7772607, PMID 14702039, PMID 17974005